Cardiolipin Biosynthesis CL(14:0/18:2(9Z,12Z)/16:0/20:5(5Z,8Z,11Z,14Z,17Z)) (PW202813)

Organism: Homo sapiens
Category: Metabolic

Summary:
Cardiolipin (CL) is an important component of the inner mitochondrial membrane where it constitutes about 20% of the total lipid composition. It is essential for the optimal function of numerous enzymes that are involved in mitochondrial energy metabolism (Wikipedia). Cardiolipin biosynthesis occurs mainly in the mitochondria, but there also exists an alternative synthesis route for CDP-diacylglycerol that takes place in the endoplasmic reticulum. This second route may supplement this pathway. All membrane-localized enzymes are coloured dark green in the image. First, dihydroxyacetone phosphate (or glycerone phosphate) from glycolysis is used by the cytosolic enzyme glycerol-3-phosphate dehydrogenase [NAD(+)] to synthesize sn-glycerol 3-phosphate. Second, the mitochondrial outer membrane enzyme glycerol-3-phosphate acyltransferase esterifies an acyl-group to the sn-1 position of sn-glycerol 3-phosphate to form 1-acyl-sn-glycerol 3-phosphate (lysophosphatidic acid or LPA). Third, the enzyme 1-acyl-sn-glycerol-3-phosphate acyltransferase converts LPA into phosphatidic acid (PA or 1,2-diacyl-sn-glycerol 3-phosphate) by esterifying an acyl-group to the sn-2 position of the glycerol backbone. PA is then transferred to the inner mitochondrial membrane to continue cardiolipin synthesis. Fourth, magnesium-dependent phosphatidate cytidylyltransferase catalyzes the conversion of PA into CDP-diacylglycerol. Fifth, CDP-diacylglycerol--glycerol-3-phosphate 3-phosphatidyltransferase synthesizes phosphatidylglycerophosphate (PGP). Sixth, phosphatidylglycerophosphatase and protein-tyrosine phosphatase dephosphorylates PGP to form phosphatidylglycerol (PG). Last, cardiolipin synthase catalyzes the synthesis of cardiolipin by transferring a phosphatidyl group from a second CDP-diacylglycerol to PG. It requires a divalent metal cation cofactor.

Reactions among these elements:
1. Dihydroxyacetone phosphate + NADH => Glycerol 3-phosphate + NAD; enzyme: Glycerol-3-phosphate dehydrogenase [NAD(+)], cytoplasmic (GPD1)
2. CDP-DG(14:0/18:2(9Z,12Z)) + Glycerol 3-phosphate => PGP(14:0/18:2(9Z,12Z)) + Cytidine monophosphate; enzyme: CDP-diacylglycerol--glycerol-3-phosphate 3-phosphatidyltransferase, mitochondrial
3. Tetradecanoyl-CoA  + Glycerol 3-phosphate => Coenzyme A + LysoPA(14:0/0:0); enzyme: Glycerol-3-phosphate acyltransferase (GPAM), glycerol-3-phosphate acyltransferase
4. LysoPA(14:0/0:0) + Linoleoyl-CoA => Coenzyme A + PA(14:0/18:2(9Z,12Z)); enzyme: 1-Acyl-sn-glycerol-3-phosphate acyltransferase epsilon

Proteins:
Glycerol-3-phosphate dehydrogenase [NAD(+)], cytoplasmic (GPD1, P21695); 1-Acyl-sn-glycerol-3-phosphate acyltransferase epsilon (AGPAT5, Q9NUQ2); Phosphatidate cytidylyltransferase 2 (CDS2, O95674); CDP-diacylglycerol--glycerol-3-phosphate 3-phosphatidyltransferase, mitochondrial (PGS1, Q32NB8); Phosphatidylglycerophosphatase and protein-tyrosine phosphatase 1 (PTPMT1, Q8WUK0); Cardiolipin synthase (CRLS1, Q9UJA2); Glycerol-3-phosphate acyltransferase

Genes in the diagram:
GPAM

Metabolites:
CDP-DG(14:0/18:2(9Z,12Z)); CDP-DG(16:0/20:5(5Z,8Z,11Z,14Z,17Z)); Coenzyme A; Cytidine monophosphate; Cytidine triphosphate; Dihydroxyacetone phosphate; Glycerol 3-phosphate; Hydrogen Ion; Linoleoyl-CoA; LysoPA(14:0/0:0); NAD; NADH; PA(14:0/18:2(9Z,12Z)); PG(16:0/16:0); PGP(14:0/18:2(9Z,12Z)); Phosphate; Pyrophosphate; Tetradecanoyl-CoA ; Water

References:
PMID 16678169, PMID 21173190, PMID 22409430, PMID 16460752